One subsystem of GCF_964239715.1 (pascalaldo/bigg_models_data), a genome-scale metabolic model of an organism or community that the file does not name: 42 reactions and 25 genes.
The model file names no subsystems; reactions are grouped by the subsystem or pathway that their identifiers have in BiGG, VMH, KEGG or MetaCyc, so a group may be only a fragment of its pathway.

- Arsenate + 2 Reduced glutathione + 2 H+ => Arsenite + Oxidized glutathione + H2O in the cytosol. Arsenate reductase (EC 1.20.4.1), encoded by CLOINNGCF_964239715_17375.
- Calcium [cytosol] + Sodium [periplasm] <=> Calcium [periplasm] + Sodium [cytosol]. Calcium / sodium antiporter (1:1), encoded by CLOINNGCF_964239715_16785.
- Cadmium [periplasm] => Cadmium [cytosol]. Cadmium (+2) transport in via permease (no H+), encoded by CLOINNGCF_964239715_08220.
- 2 Chloride [cytosol] + H+ [periplasm] => 2 Chloride [periplasm] + H+ [cytosol]. Chloride transport out via proton antiport (2:1) (periplasm), encoded by CLOINNGCF_964239715_16750.
- 2 Coprogen + Reduced riboflavin => 2 Coprogen unloaded (no Fe(III)) + 2 Fe2+ + 2 H+ + Riboflavin C17H20N4O6 in the cytosol. Coprogen(Fe(III)) reductase, no gene assigned.
- Coprogen unloaded (no Fe(III)) [cytosol] + H+ [periplasm] => Coprogen unloaded (no Fe(III)) [periplasm] + H+ [cytosol]. Coprogen unloaded secretion, no gene assigned.
- Coprogen unloaded (no Fe(III)) [periplasm] + H+ [periplasm] => Coprogen unloaded (no Fe(III)) [extracellular space] + H+ [cytosol]. Coprogen unloaded secretion (extracellular), no gene assigned.
- Hydrogen cyanide + Thiosulfate => H+ + Sulfite + Thiocyanate in the periplasm. Cyanide sulfurtransferase (periplasmic) (EC 2.8.1.1), encoded by CLOINNGCF_964239715_08115.
- ATP [cytosol] + Fe2+ [periplasm] + H2O [cytosol] => ADP [cytosol] + Fe2+ [cytosol] + H+ [cytosol] + Phosphate [cytosol]. Iron (II) transport via ABC system (periplasm), encoded by CLOINNGCF_964239715_04320 or CLOINNGCF_964239715_13295.
- Fe2+ [periplasm] => Fe2+ [cytosol]. Iron (+2) transport in via permease (no H+), encoded by CLOINNGCF_964239715_08220.
- ATP [cytosol] + Fe(III)dicitrate [periplasm] + H2O [cytosol] => ADP [cytosol] + 2 Citrate [cytosol] + Iron (Fe3+) [cytosol] + H+ [cytosol] + Phosphate [cytosol]. Iron transport from ferric-dicitrate via ABC system (periplasm), encoded by CLOINNGCF_964239715_16435 or CLOINNGCF_964239715_17245.
- ATP [cytosol] + Fe-enterobactin [periplasm] + H2O [cytosol] => ADP [cytosol] + Fe-enterobactin [cytosol] + H+ [cytosol] + Phosphate [cytosol]. Fe-enterobactin transport via ABC system (periplasm) (EC 3.6.3.34), no gene assigned.
- 2 Fe-enterobactin + Reduced riboflavin => 2 Enterochelin + 2 Fe2+ + 2 H+ + Riboflavin C17H20N4O6 in the cytosol. Fe-enterobactin reduction (Fe(III)-unloading), no gene assigned.
- Enterochelin [periplasm] + H+ [periplasm] => Enterochelin [extracellular space] + H+ [cytosol]. Enterochelin transport (secretion periplasm), no gene assigned.
- 4 Fe2+ + 4 H+ + O2 => 4 Iron (Fe3+) + 2 H2O in the periplasm. Ferroxidase (EC 1.16.3.1), no gene assigned.
- ATP [cytosol] + Iron (Fe3+) [periplasm] + H2O [cytosol] => ADP [cytosol] + Iron (Fe3+) [cytosol] + H+ [cytosol] + Phosphate [cytosol]. Iron (III) transport via ABC system (periplasm to cytoplasm) (EC 3.6.3.30), encoded by CLOINNGCF_964239715_07990.
- ATP [cytosol] + H2O [cytosol] + Magnesium [periplasm] => ADP [cytosol] + H+ [cytosol] + Magnesium [cytosol] + Phosphate [cytosol]. Magnesium (Mg+2) ABC transporter (ubtake, periplasm) (EC 3.6.3.2), encoded by CLOINNGCF_964239715_10410.
- Manganese [periplasm] => Manganese [cytosol]. Manganese transport in via permease (no H+), encoded by CLOINNGCF_964239715_08220.
- ATP [cytosol] + H2O [cytosol] + Manganese [periplasm] => ADP [cytosol] + H+ [cytosol] + Manganese [cytosol] + Phosphate [cytosol]. Manganese Mn2 transport via ABC system periplasm (EC 3.6.3.35), encoded by CLOINNGCF_964239715_12300.
- Ammonium [periplasm] <=> Ammonium [cytosol]. Ammonia reversible transport (periplasm), spontaneous (no gene).
- O2 [periplasm] <=> O2 [cytosol]. O2 transport via diffusion (periplasm), spontaneous (no gene).
- ATP [cytosol] + H2O [cytosol] + Phosphate [periplasm] => ADP [cytosol] + H+ [cytosol] + 2 Phosphate [cytosol]. Phosphate transport via ABC system (uptake, periplasm) (EC 3.6.3.27), encoded by CLOINNGCF_964239715_01275.
- ATP [cytosol] + H2O [cytosol] + Selenate [periplasm] => ADP [cytosol] + H+ [cytosol] + Phosphate [cytosol] + Selenate [cytosol]. Selenatenate transport via ABC system (periplasm), encoded by CLOINNGCF_964239715_05375 or CLOINNGCF_964239715_18780 or CLOINNGCF_964239715_20595.
- Menaquinol 8 + Selenate => H2O + Menaquinone 8 + Selenite in the cytosol. Selenate reductase, encoded by CLOINNGCF_964239715_16450.
- 2 H+ [periplasm] + Selenate [periplasm] => 2 H+ [cytosol] + Selenate [cytosol]. Selenate transport via proton symport (periplasm), encoded by CLOINNGCF_964239715_20595.
- ATP [cytosol] + H2O [cytosol] + Selenite [periplasm] => ADP [cytosol] + H+ [cytosol] + Phosphate [cytosol] + Selenite [cytosol]. Selenite ABC transporter (periplasm), encoded by CLOINNGCF_964239715_20595.
- H+ [periplasm] + Selenite [periplasm] => H+ [cytosol] + Selenite [cytosol]. Selenite transport via proton symport (periplasm), encoded by CLOINNGCF_964239715_20595.
- ATP [cytosol] + H2O [cytosol] + Sulfate [periplasm] => ADP [cytosol] + H+ [cytosol] + Phosphate [cytosol] + Sulfate [cytosol]. Sulfate transport via ABC system (periplasm) (EC 3.6.3.25), encoded by CLOINNGCF_964239715_02970 or CLOINNGCF_964239715_07990 or CLOINNGCF_964239715_18780 or CLOINNGCF_964239715_20595.
- ATP [cytosol] + H2O [cytosol] + Thiosulfate [periplasm] => ADP [cytosol] + H+ [cytosol] + Phosphate [cytosol] + Thiosulfate [cytosol]. Thiosulfate transport via ABC system (periplasm) (EC 3.6.3.25), encoded by CLOINNGCF_964239715_02970 or CLOINNGCF_964239715_18780 or CLOINNGCF_964239715_20595.
- ATP [cytosol] + Co2+ [cytosol] + H2O [cytosol] => ADP [cytosol] + Co2+ [periplasm] + H+ [cytosol] + Phosphate [cytosol]. Cobalt (Co+2) ABC transporter (periplasm), encoded by CLOINNGCF_964239715_17245.
- Co2+ [periplasm] => Co2+ [cytosol]. Cobalt transport in via permease (no H+), encoded by CLOINNGCF_964239715_08220.
- ATP [cytosol] + Co2+ [periplasm] + H2O [cytosol] => ADP [cytosol] + Co2+ [cytosol] + H+ [cytosol] + Phosphate [cytosol]. Cobalt II transport via ABC system periplasm I, encoded by CLOINNGCF_964239715_17245.
- ATP [cytosol] + Copper [cytosol] + H2O [cytosol] => ADP [cytosol] + Copper [periplasm] + H+ [cytosol] + Phosphate [cytosol]. Copper (Cu+2) ABC transporter (periplasm) (EC 3.6.3.4), encoded by CLOINNGCF_964239715_09820.
- Copper [periplasm] => Copper [cytosol]. Copper transport in via permease (no H+), encoded by CLOINNGCF_964239715_08220.
- ATP [cytosol] + H2O [cytosol] + Potassium [periplasm] => ADP [cytosol] + H+ [cytosol] + Potassium [cytosol] + Phosphate [cytosol]. Potassium ABC transporter (periplasm) (EC 3.6.3.10, 3.6.3.12), encoded by CLOINNGCF_964239715_10750 or CLOINNGCF_964239715_10800 or (CLOINNGCF_964239715_10800 and CLOINNGCF_964239715_10805).
- H+ [periplasm] + Potassium [cytosol] => H+ [cytosol] + Potassium [periplasm]. Potassium transport out via proton antiport (periplasm), no gene assigned.
- ATP [cytosol] + H2O [cytosol] + Nickel [cytosol] => ADP [cytosol] + H+ [cytosol] + Nickel [periplasm] + Phosphate [cytosol]. Nickle (Ni+2) ABC transporter (periplasm) (EC 3.6.3.24), no gene assigned.
- ATP [cytosol] + H2O [cytosol] + Nickel [periplasm] => ADP [cytosol] + H+ [cytosol] + Nickel [cytosol] + Phosphate [cytosol]. Nickel transport via ABC system (uptake, periplasm) (EC 3.6.3.24), encoded by CLOINNGCF_964239715_11880 or CLOINNGCF_964239715_17245.
- ATP [cytosol] + H2O [cytosol] + Zinc [cytosol] => ADP [cytosol] + H+ [cytosol] + Phosphate [cytosol] + Zinc [periplasm]. Zinc (Zn+2) ABC transporter, efflux (periplasm) (EC 3.6.3.5), encoded by CLOINNGCF_964239715_00680.
- Zinc [periplasm] => Zinc [cytosol]. Zinc transport in via permease (no H+), encoded by CLOINNGCF_964239715_08220.
- ATP [cytosol] + H2O [cytosol] + Zinc [periplasm] => ADP [cytosol] + H+ [cytosol] + Phosphate [cytosol] + Zinc [cytosol]. Zinc (Zn+2) transport via ABC system (periplasm) (EC 3.6.3.5), encoded by CLOINNGCF_964239715_00020 or CLOINNGCF_964239715_12300.
Boundary reactions, extracellular space, both ways: Selenite.

Subsystem: Inorganic Ion Transport and Metabolism